Biosynthesis of cofactors - Mucilaginibacter sp. 21P
KEGG pathway mug01240
Organism: Mucilaginibacter sp. 21P (Prokaryotes > Bacteria > Bacteroidota > Mucilaginibacter)
Genes are placed on KEGG's reference pathway by orthology. The organism may not use every step.
Only part of this genome's gene assignments is listed here.
Class: Pathway map

Heme biosynthesis, plants and bacteria, glutamate => heme (module M00121, complete in this genome)
(1) L-Glutamate => L-Glutamyl-tRNA(Glu). Reaction R05578.
(2) L-Glutamyl-tRNA(Glu) => (S)-4-Amino-5-oxopentanoate. L-Glutamyl-tRNA(Glu) + NADPH + H+ <=> (S)-4-Amino-5-oxopentanoate + tRNA(Glu) + NADP+ (R04109, EC 1.2.1.70). Catalysed by glutamyl-tRNA reductase: hemA (INP83_07540).
(3) (S)-4-Amino-5-oxopentanoate => 5-Aminolevulinate. Reaction R02272.
(4) 5-Aminolevulinate => Porphobilinogen. 2 5-Aminolevulinate <=> Porphobilinogen + 2 H2O (R00036, EC 4.2.1.24). Catalysed by porphobilinogen synthase: hemB (INP83_07555).
(5) Porphobilinogen => Hydroxymethylbilane. 4 Porphobilinogen + H2O <=> Hydroxymethylbilane + 4 Ammonia (R00084, EC 2.5.1.61). Catalysed by hydroxymethylbilane synthase: hemC (INP83_07550).
(6) Hydroxymethylbilane => Uroporphyrinogen III. Reaction R03165.
(7) Uroporphyrinogen III => Coproporphyrinogen III. Uroporphyrinogen III <=> Coproporphyrinogen III + 4 CO2 (R03197, EC 4.1.1.37). Catalysed by uroporphyrinogen decarboxylase: hemE (INP83_07580).
(8) Coproporphyrinogen III => Protoporphyrinogen IX. Coproporphyrinogen III + Oxygen <=> Protoporphyrinogen IX + 2 CO2 + 2 H2O (R03220, EC 1.3.3.3). Catalysed by coproporphyrinogen III oxidase: hemF (INP83_15150).
(9) Protoporphyrinogen IX => Protoporphyrin. Reaction R03222 or R09489 or R12605.
(10) Protoporphyrin => Heme. Protoporphyrin + Fe2+ <=> Heme + 2 H+ (R00310, EC 4.98.1.1). Catalysed by protoporphyrin/coproporphyrin ferrochelatase: hemH (INP83_20980).

Lipoic acid biosynthesis, plants and bacteria, octanoyl-ACP => dihydrolipoyl-E2/H (module M00881, complete in this genome)
(1) Octanoyl-[acp] => [Lipoyl-carrier protein E2]-N6-octanoyl-L-lysine. Octanoyl-[acp] + Lipoyl-carrier protein E2 <=> [Lipoyl-carrier protein E2]-N6-octanoyl-L-lysine + Acyl-carrier protein (R12427, EC 2.3.1.181). Catalysed by lipoyl(octanoyl) transferase: lipB (INP83_00725).
(2) [Lipoyl-carrier protein E2]-N6-octanoyl-L-lysine => Enzyme N6-(dihydrolipoyl)lysine. [Lipoyl-carrier protein E2]-N6-octanoyl-L-lysine + [Fe-S] cluster scaffold protein carrying a [4Fe-4S]2+ cluster + 2 S-Adenosyl-L-methionine + 2 Reduced [2Fe-2S] ferredoxin + 8 H+ <=> Enzyme N6-(dihydrolipoyl)lysine + [Fe-S] cluster scaffold protein + 2 Hydrogen sulfide + 4 Fe2+ + 2 L-Methionine + 2 5'-Deoxyadenosine + 2 Oxidized [2Fe-2S] ferredoxin (R12423, EC 2.8.1.8). Catalysed by lipoyl synthase: lipA (INP83_06230).
(3) From the substrate of step 1: Octanoyl-[acp] => [Glycine cleavage system H]-N6-octanoyl-L-lysine. Octanoyl-[acp] + Glycine cleavage system H <=> [Glycine cleavage system H]-N6-octanoyl-L-lysine + Acyl-carrier protein (R12428, EC 2.3.1.181). Catalysed by lipoyl(octanoyl) transferase: lipB.
(4) [Glycine cleavage system H]-N6-octanoyl-L-lysine => Dihydrolipoylprotein. [Glycine cleavage system H]-N6-octanoyl-L-lysine + [Fe-S] cluster scaffold protein carrying a [4Fe-4S]2+ cluster + 2 S-Adenosyl-L-methionine + 2 Reduced [2Fe-2S] ferredoxin + 8 H+ <=> Dihydrolipoylprotein + [Fe-S] cluster scaffold protein + 2 Hydrogen sulfide + 4 Fe2+ + 2 L-Methionine + 2 5'-Deoxyadenosine + 2 Oxidized [2Fe-2S] ferredoxin (R12424, EC 2.8.1.8). Catalysed by lipoyl synthase: lipA.

Biotin biosynthesis, pimeloyl-ACP/CoA => biotin (module M00123, complete in this genome)
(1) Pimeloyl-[acyl-carrier protein] => 8-Amino-7-oxononanoate. Reaction R10124.
(2) New starting compound: Pimeloyl-CoA => 8-Amino-7-oxononanoate. Reaction R03210.
(3) 8-Amino-7-oxononanoate => 7,8-Diaminononanoate. S-Adenosyl-L-methionine + 8-Amino-7-oxononanoate <=> S-Adenosyl-4-methylthio-2-oxobutanoate + 7,8-Diaminononanoate (R03231, EC 2.6.1.62). Catalysed by adenosylmethionine---8-amino-7-oxononanoate aminotransferase: bioA (INP83_17120).
(4) 7,8-Diaminononanoate => Dethiobiotin. ATP + 7,8-Diaminononanoate + CO2 <=> ADP + Orthophosphate + Dethiobiotin (R03182, EC 6.3.3.3). Catalysed by dethiobiotin synthetase: bioD (INP83_15840).
(5) Dethiobiotin => Biotin. Dethiobiotin + Sulfur donor + 2 S-Adenosyl-L-methionine + 2 e- + 2 H+ <=> Biotin + 2 L-Methionine + 2 5'-Deoxyadenosine (R01078, EC 2.8.1.6). Catalysed by biotin synthase: bioB (INP83_16390).

Menaquinone biosynthesis, futalosine pathway (module M00930, partly present)
(1) Chorismate => 3-[(1-Carboxyvinyl)oxy]benzoate. Reaction R10666.
(2) 3-[(1-Carboxyvinyl)oxy]benzoate => 6-Amino-6-deoxyfutalosine. S-Adenosyl-L-methionine + 3-[(1-Carboxyvinyl)oxy]benzoate + H2O <=> 6-Amino-6-deoxyfutalosine + L-Methionine + HCO3- (R10667, EC 2.5.1.120). Catalysed by aminodeoxyfutalosine synthase: mqnE (INP83_15185).
(3) 6-Amino-6-deoxyfutalosine => Futalosine. Reaction R10695.
(4) Futalosine => Dehypoxanthine futalosine. Futalosine + H2O <=> Dehypoxanthine futalosine + Hypoxanthine (R08587, EC 3.2.2.26). Catalysed by futalosine hydrolase: mqnB (INP83_03380).
(5) Dehypoxanthine futalosine => Cyclic dehypoxanthine futalosine. Dehypoxanthine futalosine + S-Adenosyl-L-methionine <=> Cyclic dehypoxanthine futalosine + 5'-Deoxyadenosine + L-Methionine (R08588, EC 1.21.98.1). Catalysed by cyclic dehypoxanthinyl futalosine synthase: mqnC (INP83_17765).
(6) Cyclic dehypoxanthine futalosine => 1,4-Dihydroxy-6-naphthoate. Reaction R08589.

Further reactions
  Uroporphyrinogen III => Precorrin 2. 2 S-Adenosyl-L-methionine + Uroporphyrinogen III <=> 2 S-Adenosyl-L-homocysteine + Precorrin 2 (R03194, EC 2.1.1.107). Catalysed by uroporphyrin-III C-methyltransferase: cobA (INP83_14090).
  Malonyl-[acp] methyl ester => 3-Ketoglutaryl-[acp] methyl ester. Malonyl-[acp] methyl ester + Malonyl-[acyl-carrier protein] <=> 3-Ketoglutaryl-[acp] methyl ester + CO2 + Acyl-carrier protein (R10115, EC 2.3.1.179). Catalysed by 3-oxoacyl-[acyl-carrier-protein] synthase II: fabF (INP83_05715), fabF (INP83_17255).
  Glutaryl-[acp] methyl ester => 3-Ketopimeloyl-[acp] methyl ester. Glutaryl-[acp] methyl ester + Malonyl-[acyl-carrier protein] <=> 3-Ketopimeloyl-[acp] methyl ester + CO2 + Acyl-carrier protein (R10119, EC 2.3.1.179). Catalysed by 3-oxoacyl-[acyl-carrier-protein] synthase II: fabF.
  2,5-Diamino-6-(5-phospho-D-ribosylamino)pyrimidin-4(3H)-one => 5-Amino-6-(5'-phosphoribosylamino)uracil. 2,5-Diamino-6-(5-phospho-D-ribosylamino)pyrimidin-4(3H)-one + H2O <=> 5-Amino-6-(5'-phosphoribosylamino)uracil + Ammonia (R03459, EC 3.5.4.26). Catalysed by diaminohydroxyphosphoribosylaminopyrimidine deaminase / 5-amino-6-(5-phosphoribosylamino)uracil reductase: ribD (INP83_16410).
  5-Amino-6-(5'-phosphoribosylamino)uracil => 5-Amino-6-(5'-phospho-D-ribitylamino)uracil. 5-Amino-6-(5'-phospho-D-ribitylamino)uracil + NADP+ <=> 5-Amino-6-(5'-phosphoribosylamino)uracil + NADPH + H+ (R03458, EC 1.1.1.193). Catalysed by diaminohydroxyphosphoribosylaminopyrimidine deaminase / 5-amino-6-(5-phosphoribosylamino)uracil reductase: ribD.
  Thiamin monophosphate => Thiamin diphosphate. ATP + Thiamin monophosphate <=> ADP + Thiamin diphosphate (R00617, EC 2.7.4.16). Catalysed by thiamine-monophosphate kinase: thiL (INP83_02975).
  Coproporphyrin III => Fe-coproporphyrin III. Fe-coproporphyrin III + 2 H+ <=> Coproporphyrin III + Fe2+ (R11329, EC 4.99.1.9). Catalysed by protoporphyrin/coproporphyrin ferrochelatase: hemH.
  3-Hydroxy-L-kynurenine => 3-Hydroxyanthranilate. 3-Hydroxy-L-kynurenine + H2O <=> 3-Hydroxyanthranilate + L-Alanine (R02668, EC 3.7.1.3). Catalysed by kynureninase: kynU (INP83_15090).
  Quinolinate => Nicotinate D-ribonucleotide. Nicotinate D-ribonucleotide + Diphosphate + CO2 <=> Quinolinate + 5-Phospho-alpha-D-ribose 1-diphosphate (R03348, EC 2.4.2.19). Catalysed by nicotinate-nucleotide pyrophosphorylase (carboxylating): nadC (INP83_19290).
  7,8-Dihydroneopterin => 6-(Hydroxymethyl)-7,8-dihydropterin. 7,8-Dihydroneopterin <=> Glycolaldehyde + 6-(Hydroxymethyl)-7,8-dihydropterin (R03504, EC 4.1.2.25). Catalysed by 7,8-dihydroneopterin aldolase/epimerase/oxygenase: folB (INP83_14140).
  6-(Hydroxymethyl)-7,8-dihydropterin => Dihydropteroate. 6-(Hydroxymethyl)-7,8-dihydropterin + 4-Aminobenzoate <=> Dihydropteroate + H2O (R03066, EC 2.5.1.15). Catalysed by dihydropteroate synthase: folP (INP83_20910).
  6-Hydroxymethyl-7,8-dihydropterin diphosphate => Dihydropteroate. 6-Hydroxymethyl-7,8-dihydropterin diphosphate + 4-Aminobenzoate <=> Diphosphate + Dihydropteroate (R03067, EC 2.5.1.15). Catalysed by dihydropteroate synthase: folP.
  2-Oxo-3-hydroxy-4-phosphobutanoate <=> O-Phospho-4-hydroxy-L-threonine. O-Phospho-4-hydroxy-L-threonine + 2-Oxoglutarate <=> 2-Oxo-3-hydroxy-4-phosphobutanoate + L-Glutamate (R05085, EC 2.6.1.52). Catalysed by phosphoserine aminotransferase: serC (INP83_15005).
  Pyridoxine phosphate => Pyridoxal phosphate. Pyridoxine phosphate + Oxygen <=> Hydrogen peroxide + Pyridoxal phosphate (R00278, EC 1.4.3.5). Catalysed by pyridoxamine 5'-phosphate oxidase: pdxH (INP83_17755).
  3-Methyl-2-oxobutanoic acid => 2-Dehydropantoate. 5,10-Methylenetetrahydrofolate + 3-Methyl-2-oxobutanoic acid + H2O <=> Tetrahydrofolate + 2-Dehydropantoate (R01226, EC 2.1.2.11). Catalysed by 3-methyl-2-oxobutanoate hydroxymethyltransferase: panB (INP83_20015).
  Pantetheine 4'-phosphate => Dephospho-CoA. ATP + Pantetheine 4'-phosphate <=> Diphosphate + Dephospho-CoA (R03035, EC 2.7.7.3). Catalysed by pantetheine-phosphate adenylyltransferase: coaD (INP83_12465).
  Thiamin monophosphate => Thiamine. Thiamin monophosphate + H2O <=> Thiamine + Orthophosphate (R02135, EC 3.1.3.1). Catalysed by alkaline phosphatase: INP83_19715.
  L-Glutamine => Carbamoyl phosphate. 2 ATP + L-Glutamine + HCO3- + H2O <=> 2 ADP + Orthophosphate + L-Glutamate + Carbamoyl phosphate (R00575, EC 6.3.5.5). Catalysed by carbamoyl-phosphate synthase large subunit: carB (INP83_04585); carbamoyl-phosphate synthase small subunit: carA (INP83_20005).
  Carbamoyl phosphate => N-Carbamoyl-L-aspartate. Carbamoyl phosphate + L-Aspartate <=> Orthophosphate + N-Carbamoyl-L-aspartate (R01397, EC 2.1.3.2). Catalysed by aspartate carbamoyltransferase catalytic subunit: INP83_18535.
  Orotidine 5'-phosphate => UMP. Orotidine 5'-phosphate <=> UMP + CO2 (R00965, EC 4.1.1.23). Catalysed by orotidine-5'-phosphate decarboxylase: pyrF (INP83_09905).
  Iminoaspartate => Quinolinate. Quinolinate + 2 H2O + Orthophosphate <=> Iminoaspartate + Glycerone phosphate (R04292, EC 2.5.1.72). Catalysed by quinolinate synthase: nadA (INP83_03355).
  L-Valine <=> 3-Methyl-2-oxobutanoic acid. L-Valine + 2-Oxoglutarate <=> 3-Methyl-2-oxobutanoic acid + L-Glutamate (R01214, EC 2.6.1.42). Catalysed by branched-chain amino acid aminotransferase: INP83_01010.
  GTP => (8S)-3',8-Cyclo-7,8-dihydroguanosine 5'-triphosphate. GTP + S-Adenosyl-L-methionine + Reduced acceptor <=> (8S)-3',8-Cyclo-7,8-dihydroguanosine 5'-triphosphate + 5'-Deoxyadenosine + L-Methionine + Acceptor (R09394, EC 4.1.99.22). Catalysed by GTP 3',8-cyclase: moaA (INP83_02330).
  8-Amino-7-(carboxyamino)nonanoate => Dethiobiotin. 8-Amino-7-(carboxyamino)nonanoate + ATP <=> Dethiobiotin + ADP + Orthophosphate (R12934, EC 6.3.3.3). Catalysed by dethiobiotin synthetase: bioD.
  N6-(1,2-Dicarboxyethyl)-AMP => AMP. N6-(1,2-Dicarboxyethyl)-AMP <=> Fumarate + AMP (R01083, EC 4.3.2.2). Catalysed by adenylosuccinate lyase: purB (INP83_14760).
  7,8-Dihydroneopterin 3'-triphosphate => 7,8-Dihydroneopterin. 7,8-Dihydroneopterin 3'-triphosphate + 3 H2O <=> 7,8-Dihydroneopterin + 3 Orthophosphate (R04620, EC 3.1.3.1). Catalysed by alkaline phosphatase: INP83_19715.
  GTP => 7,8-Dihydroneopterin 3'-triphosphate. GTP + H2O <=> 7,8-Dihydroneopterin 3'-triphosphate + Formate (R00424, EC 3.5.4.16). Catalysed by GTP cyclohydrolase IA: folE (INP83_03370).
  7,8-Dihydroneopterin 3'-triphosphate => 6-Pyruvoyltetrahydropterin. 7,8-Dihydroneopterin 3'-triphosphate <=> 6-Pyruvoyltetrahydropterin + Triphosphate (R04286, EC 4.2.3.12). Catalysed by 6-pyruvoyltetrahydropterin/6-carboxytetrahydropterin synthase: INP83_03375.
  Enzyme N6-(dihydrolipoyl)lysine <=> Enzyme N6-(lipoyl)lysine. Enzyme N6-(dihydrolipoyl)lysine + NAD+ <=> Enzyme N6-(lipoyl)lysine + NADH + H+ (R07618, EC 1.8.1.4). Catalysed by dihydrolipoyl dehydrogenase: lpdA (INP83_08225), lpdA (INP83_17035).

Other genes on the map
  folK (INP83_09880): 2-amino-4-hydroxy-6-hydroxymethyldihydropteridine diphosphokinase [K00950; EC 2.7.6.3]

Modules complete in this genome
  Adenine ribonucleotide biosynthesis, IMP => ADP,ATP (M00049)
  Coenzyme A biosynthesis, pantothenate => CoA (M00120)
  Heme biosynthesis, plants and bacteria, glutamate => heme (M00121)
  Biotin biosynthesis, pimeloyl-ACP/CoA => biotin (M00123)
  Lipoic acid biosynthesis, plants and bacteria, octanoyl-ACP => dihydrolipoyl-E2/H (M00881)
